One subsystem of AGORA2 Escherichia coli NA114, a genome-scale metabolic model of Escherichia coli NA114, version 2.01: 15 reactions and 22 genes.

- S-Alkyl-L-cysteine S-oxide <-> 2-aminoacrylic acid + Alkyl sulfenate in the cytosol. S-Alkyl-L-cysteine S-oxide alkyl-sulfenate-lyase, encoded by WP_001314161.1 or ECNA114_RS19475.
- Menaquinol 8 + Phosphoadenosine phosphosulfate -> 2 H+ + Menaquinone 8 + adenosine 3,5-bismonophosphate(4-) + Sulfite in the cytosol. Adenosine phosphosulfate reductase (Menaquinol) (EC 1.8.4.8), encoded by 1033813.3.2812_12.peg.
- alpha-D-Glucosyl-1,6-alpha-D-glucosyl-1,6-alpha-D-glucosyl-1,3-1-O- alkyl-2-O-acylglycerol + Phosphoadenosine phosphosulfate <-> 6-Sulfo-alpha-D-glucosyl-1,6-alpha-D-glucosyl-1,6-alpha-D-glucosyl- 1,3-1-O-alkyl-2-O-acylglycerol + H+ + adenosine 3,5-bismonophosphate(4-) in the cytosol. 3-Phosphoadenylylsulfate:triglucosyl-1-O-alkyl-2-O-acylglycerol 6-sulfotransferase, encoded by WP_000459860.1.
- 5 H+ + 3 NADPH + Sulfite -> 3 H2O + Hydrogen sulfide + 3 NADP+ in the cytosol. sulfite reductase (NADPH2) (EC 1.8.1.2), encoded by 1033813.3.2813_14.peg or 1033813.3.2814_15.peg.
- 2 Reduced glutathione + thiosulfate(2-) <-> Oxidized glutathione + Hydrogen sulfide + Sulfite in the cytosol. Thiosulfate thiol sulfurtransferase, encoded by WP_000144583.1.
- hydrogen cyanide + thiosulfate(2-) <-> H+ + Sulfite + thiocyanate in the cytosol. Thiosulfate Sulfurtransferase (EC 2.8.1.1), encoded by ECNA114_RS14800.
- 2 Aryl thiol + Hydroperoxide <-> H2O + alcohol + Oxidized thiol-containing reductant (R-S-S-R) in the cytosol. thiol-containing-reductant:hydroperoxide oxidoreductase, encoded by WP_001068682.1.
- Acetoacetate + Coenzyme M + NADP+ <-> CO2 + NADPH + 2-(2-Oxopropylthio)ethanesulfonate in the cytosol. 2-mercaptoethanesulfonate,acetoacetate:NADP+ oxidoreductase, encoded by WP_001385255.1.
- H2O + S-Methyl-3-phospho-1-thio-D-glycerate <-> H+ + S-Methyl-1-thio-D-glycerate + phosphate in the cytosol. S-Methyl-3-phospho-1-thio-D-glycerate phosphohydrolase, encoded by WP_001031711.1 or ECNA114_RS15020.
- phosphate + Sulfoacetaldehyde -> Acetyl phosphate + H+ + Sulfite in the cytosol. Sulfoacetaldehyde acetyltransferase (EC 2.3.3.15), encoded by WP_001285906.1 or ECNA114_RS02880.
- ATP + GTP + H2O + sulfate -> 5-adenylyl sulfate(2-) + GDP + phosphate + Diphosphate in the cytosol. Sulfate adenyltransferase (EC 2.7.7.4), encoded by ECNA114_RS12815 and (WP_000372392.1 or ECNA114_RS12820).
- 2-Oxoglutarate + O2 + Taurine -> Aminoacetaldehyde + CO2 + H+ + Sulfite + Succinate in the cytosol. Taurine dioxygenase (EC 1.14.11.17), encoded by ECNA114_RS02750.
- Reduced FMN + O2 + Taurine -> Aminoacetaldehyde + FMN + H2O + H+ + Sulfite in the cytosol. FMN-dependent monooxygenase taurine, encoded by ECNA114_RS08640 or WP_000055987.1.
- H2O + Phosphoadenosine phosphosulfate + Reduced thioredoxin -> AMP + 2 H+ + phosphate + Sulfite + Oxidized thioredoxin in the cytosol. AMP,sulfite:thioredoxin-disulfide oxidoreductase(adenosine-5-phosphosulfate-forming) (EC 1.8.4.10), encoded by ECNA114_RS12840 and unknown gene.
- H+ + NADPH + Oxidized thioredoxin <-> NADP+ + Reduced thioredoxin in the cytosol. Thioredoxin reductase (EC 1.8.1.9), encoded by ECNA114_RS00090.

Genes: WP_001314161.1, ECNA114_RS19475, 1033813.3.2812_12.peg, WP_001068682.1, WP_001385255.1, WP_001031711.1, ECNA114_RS15020, ECNA114_RS12840, WP_001285906.1, ECNA114_RS02880, ECNA114_RS12815, WP_000372392.1, ECNA114_RS12820, 1033813.3.2813_14.peg, 1033813.3.2814_15.peg, ECNA114_RS02750, ECNA114_RS08640, WP_000055987.1, WP_000459860.1, ECNA114_RS14800, ECNA114_RS00090, WP_000144583.1

Subsystem: Sulfur metabolism